A KEGG organism pathway
Organism: Fusarium verticillioides (Eukaryotes > Fungi > Ascomycetes > Sordariomycetes)
Projected from a reference pathway through KEGG orthologs, so not all of it need apply to this organism.

Reactions
  Benzoate => 4-Hydroxybenzoate. Benzoate + [Reduced NADPH---hemoprotein reductase] + Oxygen <=> 4-Hydroxybenzoate + [Oxidized NADPH---hemoprotein reductase] + H2O (R01295, EC 1.14.14.92). Catalysed by benzoate 4-monooxygenase: FVEG_01611, FVEG_03183.
  3-Carboxy-cis,cis-muconate => 2-Carboxy-2,5-dihydro-5-oxofuran-2-acetate. 2-Carboxy-2,5-dihydro-5-oxofuran-2-acetate <=> 3-Carboxy-cis,cis-muconate (R03307, EC 5.5.1.2). Catalysed by 3-carboxy-cis,cis-muconate cycloisomerase: FVEG_03312.
  2-Carboxy-2,5-dihydro-5-oxofuran-2-acetate => 2-Oxo-2,3-dihydrofuran-5-acetate. 2-Carboxy-2,5-dihydro-5-oxofuran-2-acetate <=> 2-Oxo-2,3-dihydrofuran-5-acetate + CO2 (R03470, EC 4.1.1.44). Catalysed by 4-carboxymuconolactone decarboxylase: FVEG_11118.
  Phenol => 4-Hydroxybenzoate. 4-Hydroxybenzoate <=> Phenol + CO2 (R01238, EC 4.1.1.61). Catalysed by flavin prenyltransferase: FVEG_03406, FVEG_15727, FVEG_16811, FVEG_17112.
  epsilon-Caprolactone => 6-Hydroxyhexanoic acid. epsilon-Caprolactone + H2O <=> 6-Hydroxyhexanoic acid (R03751, EC 3.1.1.17). Catalysed by gluconolactonase: FVEG_03063, FVEG_10940, FVEG_12910.
  6-Hydroxyhexanoic acid => Adipate semialdehyde. 6-Hydroxyhexanoic acid + NADP+ <=> Adipate semialdehyde + NADPH + H+ (R05231, EC 1.1.1.2). Catalysed by alcohol dehydrogenase (NADP+): FVEG_03354, FVEG_05504, FVEG_06629, FVEG_09785.
  1-Hydroxymethylnaphthalene => 1-Naphthaldehyde. 1-Hydroxymethylnaphthalene + NAD+ <=> 1-Naphthaldehyde + NADH + H+ (R06917, EC 1.1.1.1). Catalysed by S-(hydroxymethyl)glutathione dehydrogenase / alcohol dehydrogenase: FVEG_02930; alcohol dehydrogenase, propanol-preferring: FVEG_01593, FVEG_03343, FVEG_03423, FVEG_04343, FVEG_07491, FVEG_08625, FVEG_09983, FVEG_11531, FVEG_11999, FVEG_12455, FVEG_13244, FVEG_15740.
  (2-Naphthyl)methanol => 2-Naphthaldehyde. (2-Naphthyl)methanol + NAD+ <=> 2-Naphthaldehyde + NADH + H+ (R06927, EC 1.1.1.1). Catalysed by S-(hydroxymethyl)glutathione dehydrogenase / alcohol dehydrogenase: FVEG_02930; alcohol dehydrogenase, propanol-preferring: FVEG_01593, FVEG_03343, FVEG_03423, FVEG_04343, FVEG_07491, FVEG_08625, FVEG_09983, FVEG_11531, FVEG_11999, FVEG_12455, FVEG_13244, FVEG_15740.

Name of this pathway: Degradation of aromatic compounds - Fusarium verticillioides
KEGG pathway fvr01220
Class: Pathway map

Microorganisms are known to be capable of degrading diverse chemical substances including man-made chemicals in the environment that are mostly aromatic compounds. This diagram illustrates combination patterns of reaction modules for biodegradation of aromatic compounds, consisting of three main types of ring dihydroxylation modules, followed by meta- or ortho-cleavage modules, together with an optional preprocessing module for converting methyl group to carboxyl group on the aromatic ring.
